Cholesterol metabolism in Staphylococcus aureus subsp. aureus USA300_FPR3757
Subsystem of AGORA 1.03 Staphylococcus aureus subsp. aureus USA300_FPR3757, a genome-scale metabolic model of Staphylococcus aureus subsp. aureus USA300_FPR3757. It holds 5 reactions and 5 genes.

- Dimethylallyl diphosphate + Isopentenyl diphosphate → Geranyl diphosphate + Diphosphate in the cytosol. Dimethylallyltranstransferase (EC 2.5.1.1), encoded by unknown genes and g.1556.peg.7.
- Geranyl diphosphate + Isopentenyl diphosphate → Farnesyl diphosphate + Diphosphate in the cytosol. Geranyltranstransferase (EC 2.5.1.10), encoded by (g.1556.peg.7 and unknown genes or g.1556.peg.7.
- 2 Farnesyl diphosphate → Dehydrosqualene + 2 Diphosphate in the cytosol. farnesyl-diphosphate:farnesyl-diphosphate farnesyltransferase (4,4-diapophytoene forming), encoded by g.1556.peg.1304.
- Farnesyl diphosphate + Isopentenyl diphosphate → 2-trans,6-trans,10-trans-geranylgeranyl diphosphate(3-) + Diphosphate in the cytosol. Farnesyltranstransferase (EC 2.5.1.29), encoded by g.1556.peg.114 or g.1556.peg.390.
- Farnesyl diphosphate + Isopentenyl diphosphate → Diphosphate + trans,trans,cis-Geranylgeranyl diphosphate in the cytosol. Farnesyltranstransferase (Trans, Trans, Cis-Geranylgeranyl Diphosphate-Generating) (EC 2.5.1.-), encoded by g.1556.peg.779.